OptFlux repository model iCG230: Urea cycle/amino group metabolism
Organism: an organism that the file does not name
1 reaction and 1 gene.

1. arginase (ARGN), EC 3.5.3.1
   L-Arginine_C6H15N4O2 + H2O_H2O → Ornithine_C5H13N2O2 + Urea_CH4N2O  (cytosol)
   Genes: BPLAN_574
   Evidence: PMID 19880743